One subsystem of Path2Models BMID000000141928, a genome-scale metabolic model of Pelagibacter ubique (strain HTCC1062): 2 reactions and 2 genes.
The model assigns no subsystems; reactions are grouped by the KEGG pathway of their KEGG reaction, so a group may be only a fragment of its pathway. Arrows are two-way because the pipeline did not curate directions.

reaction | equation | compartment | EC | gene rule | PMID
L-tyrosine:2-oxoglutarate aminotransferase | 2-oxoglutarate + L-tyrosine zwitterion <=> 3-(4-hydroxyphenyl)pyruvate + L-glutamate | intracellular | 2.6.1.1, 2.6.1.5, 2.6.1.57, 2.6.1.9 | SAR11_RS00410 or hisC | -
L-Tyrosine:oxygen oxidoreductase (deaminating) | H(+) + H2O + dioxygen + L-tyrosine zwitterion <=> H(+) + NH4(+) + 3-(4-hydroxyphenyl)pyruvate + hydrogen peroxide | intracellular | 1.4.3.2 | SAR11_RS00410 or hisC | -

Genes: SAR11_RS00410, hisC

Subsystem: Isoquinoline alkaloid biosynthesis